iYL1228 strain model iKP_HM1190: Extracellular exchange
Organism: Klebsiella pneumoniae strain iKP_HM1190
289 reactions.

Boundary reactions, extracellular space, leaves the system: (S)-Propane-1,2-diol; 1,3-Propanediol; 1,4-alpha-D-glucan; 1,5-Diaminopentane; 2',3'-Cyclic AMP; 2',3'-Cyclic CMP; 2',3'-Cyclic GMP; 2',3'-Cyclic UMP; 2,3-diaminopropionate; Meso-2,6-Diaminoheptanedioate; 2-Dehydro-3-deoxy-D-gluconate; 3,4-Dihydroxyphenylacetaldehyde; 3 AMP C10H12N5O7P; 3 CMP C9H12N3O8P; Guanosine 3 phosphate C10H12N5O8P; 3-hydroxycinnamic acid; 3-(3-hydroxy-phenyl)propionate; 3 UMP C9H11N2O9P; 4-Aminobutanoate; 4-Hydroxyphenylacetaldehyde; 4-Hydroxyphenylacetate; 5-Dehydro-D-gluconate; L-alanine-D-glutamate-meso-2,6-diaminoheptanedioate; L-alanine-D-glutamate-meso-2,6-diaminoheptanedioate-D-alanine; D-Arabitol; Acetate; Acetaldehyde; N-Acetyl-D-galactosamine; N-Acetyl-D-galactosamine 1-phosphate; N-Acetyl-D-glucosamine; N-Acetyl-D-glucosamine 1-phosphate; N-Acetyl-D-mannosamine; N-Acetylmuramate; 4-Amino-4-deoxy-L-arabinose modified core oligosaccharide lipid A; O-Acetyl-L-serine; Adenine; Adenosine; Adenosylcobalamin; Silver; Agmatine; 2-Oxoglutarate; Beta-Alanine; D-Alanine; L-Alanine; D-Alanyl-D-alanine; D-Allose; AMP C10H12N5O7P; N-Acetyl-D-glucosamine(anhydrous)N-Acetylmuramic acid; L-Arabinose; L-Arginine; L-Ascorbate; L-Asparagine; Arsenite; L-Aspartate; R R 2 3 Butanediol C4H10O2; Butyrate (n-C4:0); Butanesulfonate; Benzoate; Cobinamide; Cob(I)alamin; Cadmium; Cellobiose; Cys Gly C5H10N2O3S; Choline C5H14NO; Citrate; CMP C9H12N3O8P; Core oligosaccharide lipid A; L-Carnitine; Cytosine; Cu+; Hydrogen cyanide; Cyanate; D-Cysteine; L-Cysteine; Cytidine; Deoxyadenosine; DAMP C10H12N5O6P; Decanoate (n-C10:0); DCMP C9H12N3O7P; Deoxycytidine; Dodecanoate (n-C12:0); DGMP C10H12N5O7P; Deoxyguanosine; Dihydroxyacetone; Diacetyl C4H6O2; DIMP C10H12N4O7P; Deoxyinosine; Dimethyl sulfide; Dimethyl sulfoxide; Dopamine; DTMP C10H13N2O8P; DUMP C9H11N2O8P; Deoxyuridine; Ethanolamine; Ethanesulfonate; Ethanol; D-Fructose 6-phosphate; Formaldehyde; Ferric 2,3-dihydroxybenzoylserine; Fe(III)hydroxamate; Ferrichrome; Fe-enterobactin; Generic ferrioxamine-Fe-III; Formate; D-Fructose; Fructoselysine; D-Fructuronate; L-Fucose; Fumarate; D-Glucose 1-phosphate; Sn-Glycero-3-phosphocholine; Sn-Glycero-3-phosphoethanolamine; Glycerophosphoglycerol; Sn-Glycero-3-phospho-1-inositol; Glycerophosphoserine; D-Glucose 6-phosphate; D-Galactose; Beta D-Galactose; Alpha-D-Galactose 1-phosphate; D-Galactarate; D-Galactonate; L-Galactonate; Galactitol; D-Galacturonate; D-Glucosamine; D-Glucosamine 6-phosphate; GDP C10H12N5O11P2; D-Gluconate; D-Glucarate; D-Glucuronate; D-Glucuronate 1-phosphate; L-Glutamine; L-Glutamate; Glycine; D-Glyceraldehyde; Glycine betaine; Glycerol; (R)-Glycerate; Glycerol 2-phosphate; Glycerol 3-phosphate; Glycolate C2H3O3; GMP C10H12N5O8P; Guanosine; Oxidized glutathione; Reduced glutathione; GTP C10H12N5O14P3; Guanine; Hydrogen; Hydrogen peroxide; Hydrogen sulfide.
Boundary reactions, extracellular space, leaves the system: Hepta-acylated core oligosaccharide lipid A (E. coli); Hepta-acylated KDO(2)-lipid (A); Hexadecanoate (n-C16:0); Hexadecenoate (n-C16:1); Mercury charged 2 Hg; L-Histidine; L-Homoserine; Hexanoate (n-C6:0); Hypoxanthine; L-Idonate; L-Isoleucine; IMP C10H11N4O8P; Indole; Myo-Inositol; Inosine; Isethionic acid; KDO(2)-lipid IV(A); D-Lactate; L-Lactate; Lactose C12H22O11; L-Leucine; KDO(2)-lipid (A); Cold adapted KDO(2)-lipid (A); L-Lysine; L-Lyxose; D-Malate; L-Malate; Maltose C12H22O11; Maltohexaose; Maltopentaose; Maltotriose C18H32O16; Maltotetraose; D-Mannose; D-Mannose 6-phosphate; 2(alpha-D-Mannosyl)-D-glycerate; Melibiose C12H22O11; D-Methionine; L-Methionine; L-methionine-R-sulfoxide; L-Methionine Sulfoxide; S-Methyl-L-methionine; D-Mannitol; Methanesulfonate; Nitrous oxide; Nicotinate; Nickel; NMN C11H14N2O8P; Nitric oxide; Nitrite; Nitrate; Superoxide anion; Octadecanoate (n-C18:0); Octadecenoate (n-C18:1); Octanoate (n-C8:0); Ornithine; Orotate C5H3N2O4; Phenylacetaldehyde; Phenethylamine; L-Phenylalanine; Protoheme C34H30FeN4O4; (R)-Pantothenate; Propionate (n-C3:0); Propanal; Phenylpropanoate; Phosphonate; L-Proline; L-Prolinylglycine; Psicoselysine; O-Phospho-L-serine; Putrescine; Pyruvate; Alpha-D-Ribose 5-phosphate; Ribitol; D-Ribose; L-Rhamnose; D-Sorbitol; D-Serine; L-Serine; Shikimate; Sulfur dioxide; Sulfite; Spermidine; Succinate; Sucrose C12H22O11; Sulfoacetate; L-tartrate; Taurine C2H7NO3S; Thiocyanate; Thiamin; L-Threonine; L-Threonine O-3-phosphate; Thymine C5H6N2O2; Thymidine C10H14N2O5; Trimethylamine; Trimethylamine N-oxide; Trehalose; L-Tryptophan; Thiosulfate; Tetradecanoate (n-C14:0); Tetradecenoate (n-C14:1); Tyramine; L-Tyrosine; Phosphotyrosine; UDP-N-acetyl-D-glucosamine; UDP-N-acetyl-D-galactosamine; UDPglucose; UDPgalactose; UDP-D-glucuronate; UMP C9H11N2O9P; Uracil; Urea CH4N2O; Uridine; L-Valine; Xanthine; Xanthosine 5'-phosphate; Xanthosine; D-Xylose; L-Xylulose.
Boundary reactions, extracellular space, both ways: Calcium; Chloride; CO2; Co2+; Copper; Fe2+; Iron (Fe3+); D-Glucose; H+; H2O; Potassium; Magnesium; Manganese; Molybdate; Sodium; Ammonium; O2; Phosphate; Sulfate; Tungstate; Zinc.